One subsystem of results_no_weight_file (opencobra/cobratoolbox), a genome-scale metabolic model of Escherichia coli str. K-12 substr. MG1655: 6 reactions.
The model file names no subsystems; reactions are grouped by the subsystem or pathway that their identifiers have in BiGG, VMH, KEGG or MetaCyc, so a group may be only a fragment of its pathway.

1. 2-Furoate:CoA ligase (AMP-forming)
   ATP C10H12N5O13P3 + CoA + 2-Furoate <=> AMP C10H12N5O7P + Diphosphate + 2-Furoyl-CoA  (cytosol)

2. 2-Furoyl-CoA:(acceptor) 5-oxidoreductase (hydroxylating)
   H2O + A + 2-Furoyl-CoA <=> AH2 + S-(5-Hydroxy-2-furoyl)-CoA  (cytosol)

3. 2-Furoate:CoA ligase (AMP-forming)
   ATP C10H12N5O13P3 + CoA + 2-Furoate <=> AMP C10H12N5O7P + Diphosphate + 2-Furoyl-CoA  (extracellular space)

4. 2-Furoyl-CoA:(acceptor) 5-oxidoreductase (hydroxylating)
   H2O + A + 2-Furoyl-CoA <=> AH2 + S-(5-Hydroxy-2-furoyl)-CoA  (extracellular space)

5. 2-Furoate:CoA ligase (AMP-forming)
   ATP C10H12N5O13P3 + CoA + 2-Furoate <=> AMP C10H12N5O7P + Diphosphate + 2-Furoyl-CoA  (periplasm)

6. 2-Furoyl-CoA:(acceptor) 5-oxidoreductase (hydroxylating)
   H2O + A + 2-Furoyl-CoA <=> AH2 + S-(5-Hydroxy-2-furoyl)-CoA  (periplasm)

Subsystem: Furfural degradation